Reactions with no subsystem in Clostridium botulinum (strain ATCC 19397 / Type A) (part 5 of 5)
Subsystem of Path2Models BMID000000142037, a genome-scale metabolic model of Clostridium botulinum (strain ATCC 19397 / Type A). It holds 619 reactions and 402 genes.

- H2O + glycerol 1-phosphodiester <=> H(+) + sn-glycerol 3-phosphate(2-) + a primary alcohol in the intracellular. Glycerophosphodiester glycerophosphohydrolase (EC 3.1.4.46), encoded by MetaCyc_GH1E_1202_MONOMER or MetaCyc_GH1E_2856_MONOMER or MetaCyc_GH1E_3214_MONOMER.
- L-glutamine residue + sn-glycerol 3-phosphate(2-) <=> an ubiquinol + glycerone phosphate in the intracellular. MNXR63900_i (EC 1.1.5.3), no gene assigned.
- beta-D-glucose + L-glutamine residue <=> an ubiquinol + D-glucono-1,5-lactone in the intracellular. MNXR61961_i (EC 1.1.5.2), no gene assigned.
- nitrite + H2O + L-glutamine residue <=> an ubiquinol + nitrate in the intracellular. MNXR63940_i (EC 1.7.99.4), encoded by MetaCyc_GH1E_1339_MONOMER.
- (S)-dihydroorotate + L-glutamine residue <=> an ubiquinol + orotate in the intracellular. MNXR63948_i (EC 1.3.5.2, 1.3.99.11), no gene assigned.
- 2 H(+) + nitrite + H2O + a menaquinone <=> 2 H(+) + nitrate + a menaquinol in the intracellular. MNXR52426_i (EC 1.7.5.1), encoded by MetaCyc_GH1E_1339_MONOMER.
- protoporphyrinogen(2-) + 3 a menaquinone <=> 3 a menaquinol + Protoporphyrin in the intracellular. MNXR63934_i (EC 1.3.5.3), no gene assigned.
- succinate(2-) + a menaquinone <=> a menaquinol + fumarate(2-) in the intracellular. MNXR52112_i (EC 1.3.5.4), no gene assigned.
- L-canavanine + fumarate(2-) <=> canavaninosuccinate in the intracellular. MNXR22505_i (EC 4.3.2.1), encoded by MetaCyc_GH1E_2580_MONOMER.
- nitrite + ferricytochrome <=> nitrate + ferrocytochrome in the intracellular. MNXR62049_i (EC 1.9.6.1), encoded by MetaCyc_GH1E_1339_MONOMER.
- pyruvate + glycerone phosphate <=> glycerone + phosphoenolpyruvate in the intracellular. Phosphoenolpyruvate:glycerone phosphotransferase (EC 2.7.1.121), encoded by MetaCyc_GH1E_998_MONOMER.
- pyruvate + 3'-phospho-L-histidine <=> a [protein]-L-histidine + phosphoenolpyruvate in the intracellular. MNXR61613_i (EC 2.7.3.9), encoded by MetaCyc_GH1E_3459_MONOMER.
- 3'-phospho-L-histidine + alpha-lactose <=> lactose 6-phosphate + a [protein]-L-histidine in the intracellular. MNXR62005_i (EC 2.7.1.69), encoded by MetaCyc_GH1E_678_MONOMER or MetaCyc_GH1E_903_MONOMER or MetaCyc_GH1E_1333_MONOMER or MetaCyc_GH1E_1351_MONOMER or MetaCyc_GH1E_1904_MONOMER or MetaCyc_GH1E_1908_MONOMER or MetaCyc_GH1E_2750_MONOMER or MetaCyc_GH1E_3436_MONOMER or MetaCyc_GH1E_3438_MONOMER.
- H2O + a [protein]-L-histidine + D-fructofuranose 1-phosphate(2-) <=> keto-D-fructose + 3'-phospho-L-histidine in the intracellular. MNXR61950_i (EC 2.7.1.69), encoded by MetaCyc_GH1E_678_MONOMER or MetaCyc_GH1E_903_MONOMER or MetaCyc_GH1E_1333_MONOMER or MetaCyc_GH1E_1351_MONOMER or MetaCyc_GH1E_1904_MONOMER or MetaCyc_GH1E_1908_MONOMER or MetaCyc_GH1E_2750_MONOMER or MetaCyc_GH1E_3436_MONOMER or MetaCyc_GH1E_3438_MONOMER.
- sucrose + 3'-phospho-L-histidine <=> a [protein]-L-histidine + sugar phosphate in the intracellular. MNXR61610_i (EC 2.7.1.69), encoded by MetaCyc_GH1E_678_MONOMER or MetaCyc_GH1E_903_MONOMER or MetaCyc_GH1E_1333_MONOMER or MetaCyc_GH1E_1351_MONOMER or MetaCyc_GH1E_1904_MONOMER or MetaCyc_GH1E_1908_MONOMER or MetaCyc_GH1E_2750_MONOMER or MetaCyc_GH1E_3436_MONOMER or MetaCyc_GH1E_3438_MONOMER.
- hexadecanedioyl-CoA: C37H60N7O19P3S + sn-glycerol 3-phosphate(2-) <=> CoA + 1-C16:0-DCA-2-LPA: C19H35O9P in the intracellular. RXN-13805, encoded by MetaCyc_GH1E_2296_MONOMER.
- H(+) + ADP + 3-(3-sn-phosphatidyl)-sn-glycerol 1-phosphate <=> ATP + sn-glycerol 3-phosphate(2-) in the intracellular. MNXR63889_i, encoded by MetaCyc_GH1E_230_MONOMER.
- sn-glycerol 1-phosphate(2-) + a diacylglycerol prolipoprotein <=> a prolipoprotein + sn-glycerol 3-phosphate(2-) in the intracellular. MNXR63856_i, encoded by MetaCyc_GH1E_3211_MONOMER.
- a prolipoprotein + H2O <=> a cleaved lipoprotein signal peptide + lipoprotein in the intracellular. MNXR61799_i (EC 3.4.23.36), encoded by MetaCyc_GH1E_1479_MONOMER.
- H(+) + thioredoxin disulfide + HSO(3)(-) + hydrogen sulfide <=> thioredoxin + trioxidosulfanidosulfate(1-) in the intracellular. MNXR63944_i (EC 2.8.1.-), encoded by MetaCyc_GH1E_1159_MONOMER or MetaCyc_GH1E_2526_MONOMER.
- H(+) + diphosphate(3-) + GTP <=> H(+) + guanosine 3'-diphosphate 5'-triphosphate + H2O in the intracellular. MNXR63945_i (EC 3.1.7.2), encoded by MetaCyc_GH1E_3054_MONOMER.
- H(+) + 2 phosphate <=> diphosphate(3-) + H2O in the intracellular. diphosphate phosphohydrolase (EC 3.6.1.1), encoded by MetaCyc_GH1E_2548_MONOMER.
- 2 H(+) + 3-oxocholest-4-en-26-oate + CoA + ATP <=> diphosphate(3-) + AMP + 3-oxocholest-4-en-26-oyl-CoA in the intracellular. MNXR62670_i (EC 6.2.1.3), encoded by MetaCyc_GH1E_2494_MONOMER.
- diphosphate(3-) + AMP + 3-[(3aS,4S,7aS)-7a-methyl-1,5-dioxo-octahydro-1H-inden-4-yl]propanoyl-CoA <=> CoA + ATP + 9,17-dioxo-1,2,3,4,10,19-hexanorandrostan-5-oate in the intracellular. MNXR22341_i (EC 6.2.1.3), encoded by MetaCyc_GH1E_2494_MONOMER.
- pristanate + CoA + ATP <=> pristanoyl-CoA + diphosphate(3-) + AMP in the intracellular. RXN66-484, encoded by MetaCyc_GH1E_2494_MONOMER.
- diphosphate(3-) + (Z)-15-tetracosenoyl-CoA + AMP <=> CoA + ATP + nervonate in the intracellular. MNXR55353_i (EC 6.2.1.3), encoded by MetaCyc_GH1E_2494_MONOMER.
- diphosphate(3-) + AMP + a 3-methyl-branched 2,3,4-saturated fatty acyl-CoA <=> CoA + ATP + a 3-methyl-branched 2,3,4-saturated fatty acid in the intracellular. MNXR64141_i (EC 6.2.1.-), encoded by MetaCyc_GH1E_2494_MONOMER.
- diphosphate(3-) + AMP + linoleoyl-CoA(4-) <=> CoA + linoleate + ATP in the intracellular. MNXR2015_i (EC 6.2.1.3), encoded by MetaCyc_GH1E_2494_MONOMER.
- a 2-methyl branched 2,3,4-saturated fatty acid: + CoA + ATP <=> a 2-methyl branched 2,3,4-saturated fatty acyl-CoA: + diphosphate(3-) + AMP in the intracellular. RXN66-483, encoded by MetaCyc_GH1E_2494_MONOMER.
- a biotinylated [BCCP monomer] + diphosphate(3-) + AMP <=> a [biotin-carboxyl-carrier protein monomer] + ATP + biotin in the intracellular. MNXR20176_i (EC 6.3.4.15), encoded by MetaCyc_GH1E_1137_MONOMER.
- caprate + CoA + ATP <=> diphosphate(3-) + AMP + decanoyl-CoA in the intracellular. MNXR1994_i (EC 6.2.1.3), encoded by MetaCyc_GH1E_2494_MONOMER.
- diphosphate(3-) + AMP + eicosapentaenoyl-CoA <=> CoA + all-cis-5,8,11,14,17-icosapentaenoate + ATP in the intracellular. MNXR62726_i (EC 6.2.1.3), encoded by MetaCyc_GH1E_2494_MONOMER.
- diphosphate(3-) + AMP + α-linolenoyl-CoA <=> CoA + ATP + alpha-linolenate in the intracellular. MNXR55347_i (EC 6.2.1.3), encoded by MetaCyc_GH1E_2494_MONOMER.
- diphosphate(3-) + AMP + octanoyl-CoA(4-) <=> CoA + ATP + octanoate in the intracellular. MNXR2041_i (EC 6.2.1.2, 6.2.1.3), encoded by MetaCyc_GH1E_2494_MONOMER.
- a peptide <=> a collagen in the intracellular. MNXR61805_i (EC 3.4.24.3, 3.4.24.7), encoded by MetaCyc_GH1E_1615_MONOMER.
- 2 a biotinylated [BCCP monomer] <=> a biotinylated [BCCP dimer] in the intracellular. MNXR22800_i, no gene assigned.
- ATP + an N10-formyl-tetrahydrofolate + L-glutamate <=> ADP + an N10-formyl-tetrahydrofolate + phosphate in the intracellular. MNXR37110_i (EC 6.3.2.17), no gene assigned.
- ADP + an N10-formyl-tetrahydrofolate + phosphate <=> a tetrahydrofolate-glutamate + ATP + formate in the intracellular. MNXR22734_i (EC 6.3.4.3), encoded by MetaCyc_GH1E_3558_MONOMER.
- H2O + formyl-L-methionyl peptide <=> H(+) + formate + methionyl peptide in the intracellular. Formyl-L-methionyl peptide amidohydrolase (EC 3.5.1.88), encoded by MetaCyc_GH1E_898_MONOMER or MetaCyc_GH1E_2209_MONOMER or MetaCyc_GH1E_2354_MONOMER or MetaCyc_GH1E_2533_MONOMER.
- H(+) + N(2)-formyl-N(1)-(5-phospho-D-ribosyl)glycinamide(2-) + ADP + phosphate <=> ATP + formate + N(1)-(5-phospho-D-ribosyl)glycinamide(1-) in the intracellular. glycinamide ribonucleotide transformylase (EC 2.1.2.-), no gene assigned.
- H2O + GTP <=> H(+) + formate + 7,8-dihydroneopterin 3'-triphosphate(4-) in the intracellular. GTP 7,8-8,9-dihydrolase (EC 3.5.4.16), encoded by MetaCyc_GH1E_1555_MONOMER.
- a tetrahydrofolate-glutamate + ATP + L-glutamate <=> a tetrahydrofolate-glutamate + ADP + phosphate in the intracellular. MNXR37108_i (EC 6.3.2.17), no gene assigned.
- 5,10-methenyl-tetrahydropteroyl-[γ-Glu](n) + H2O <=> an N10-formyl-tetrahydrofolate in the intracellular. MNXR22733_i (EC 3.5.4.9), encoded by MetaCyc_GH1E_1183_MONOMER.
- a 5,10-methylene-tetrahydrofolate + ATP + L-glutamate <=> a 5,10-methylene-tetrahydrofolate + ADP + phosphate in the intracellular. MNXR37935_i (EC 6.3.2.17), no gene assigned.
- H(+) + S-adenosyl-L-homocysteine + cobalt-precorrin-3 <=> S-adenosyl-L-methionine + cobalt-precorrin-2 in the intracellular. MNXR37815_i (EC 2.1.1.151), encoded by MetaCyc_GH1E_971_MONOMER.
- 2 H(+) + acetate + L-selenocysteine zwitterion <=> H(+) + O-acetyl-L-serine zwitterion + hydrogen selenide in the intracellular. O3-Acetyl-L-serine acetate-lyase (adding hydrogen sulfide) (EC 2.5.1.47), encoded by MetaCyc_GH1E_750_MONOMER or MetaCyc_GH1E_1790_MONOMER or MetaCyc_GH1E_235_MONOMER or MetaCyc_GH1E_1191_MONOMER.
- (5-hydroxyindol-3-yl)acetaldehyde + L-cysteine zwitterion <=> 5-hydroxyindole thiazolidine carboxylate + H2O in the intracellular. MNXR21031_i, no gene assigned.
- 3 H2O + [DsrC] persulfide <=> HSO(3)(-) + a DsrC protein with an intramolecular disulfide bond in the intracellular. MNXR21811_i (EC 1.8.99.1), encoded by MetaCyc_GH1E_1688_MONOMER.
- a DsrC protein with an intramolecular disulfide bond + hydrogen sulfide <=> [DsrC] persulfide in the intracellular. MNXR37478_i, no gene assigned.
- H(+) + HSO(3)(-) <=> HSO(3)(-) in the intracellular. MNXR23192_i, no gene assigned.
- H2O + (S)-2,3,4,5-tetrahydrodipicolinate(2-) + succinyl-CoA <=> CoA + L-2-succinylamino-6-oxoheptanedioate(3-) in the intracellular. MNXR64196_i (EC 2.3.1.117), encoded by MetaCyc_GH1E_3157_MONOMER.
- (6R)-5,10-methylenetetrahydrofolate + H2O <=> formaldehyde + (6S)-5,6,7,8-tetrahydrofolate in the intracellular. R09093, no gene assigned.
- (6S)-5,6,7,8-tetrahydrofolate + N-formylmethionyl-tRNA(fMet) <=> 10-formyltetrahydrofolate(2-) + L-methionyl-tRNA(fMet) in the intracellular. MNXR62026_i (EC 2.1.2.9), encoded by MetaCyc_GH1E_2353_MONOMER.
- isocitrate(3-) <=> citrate in the intracellular. citrate hydroxymutase (EC 4.2.1.3), encoded by CLB_0451.
- ATP + cob(I)yrinate a,c-diamide <=> adenosylcob(III)yrinate a,c-diamide + triphosphate(4-) in the intracellular. MNXR62102_i (EC 2.5.1.17), encoded by MetaCyc_GH1E_979_MONOMER.
- H2O + 1,6-anhydro-N-acetyl-beta-muramate + ATP <=> H(+) + N-acetyl-beta-muramate 6-phosphate + ADP in the intracellular. ATP:1,6-anhydro-N-acetylmuramate 6-phosphotransferase (EC 2.7.1.170), no gene assigned.
- H(+) + N-carbamoylglycine <=> hydantoin + H2O in the intracellular. MNXR10991_i (EC 3.5.2.2), encoded by MetaCyc_GH1E_2817_MONOMER.
- H(+) + a purine diphosphate + adenosylcobinamide phosphate(1-) <=> a purine triphosphate + adenosylcobinamide in the intracellular. MNXR61609_i (EC 2.7.1.156), encoded by MetaCyc_GH1E_933_MONOMER.
- H(+) + adenosylcobinamide + ADP + phosphate <=> 1-amino-propan-2-ol + ATP + adenosylcobyrate in the intracellular. MNXR61842_i (EC 6.3.1.10), encoded by MetaCyc_GH1E_938_MONOMER.
- H(+) + GMP(3-) + adenosylcobalamin 5'-phosphate <=> adenosylcobinamide-GDP + alpha-ribazole 5'-phosphate(2-) in the intracellular. MNXR11325_i (EC 2.7.8.26), encoded by MetaCyc_GH1E_845_MONOMER.
- H2O + adenosylcobalamin 5'-phosphate <=> adenosylcobalamin + phosphate in the intracellular. MNXR9339_i (EC 3.1.3.73), encoded by MetaCyc_GH1E_843_MONOMER.
- H2O + arsenite(1-) + an oxidized glutaredoxin <=> a reduced glutaredoxin + arsenate(2-) in the intracellular. MNXR24028_i (EC 1.20.4.1), encoded by MetaCyc_GH1E_778_MONOMER.
- purine ribonucleoside + arsenate(2-) <=> ribose-1-arsenate + purine nucleobase in the intracellular. MNXR37677_i (EC 2.4.2.1), encoded by MetaCyc_GH1E_1777_MONOMER.
- a purine 2'-deoxyribonucleoside: + phosphate <=> purine nucleobase + 2-deoxy-alpha-D-ribose 1-phosphate(2-) in the intracellular. RXN-14029, encoded by MetaCyc_GH1E_1777_MONOMER.
- purine ribonucleoside + phosphate <=> alpha-D-ribose 1-phosphate(2-) + purine nucleobase in the intracellular. MNXR37237_i (EC 2.4.2.1), encoded by MetaCyc_GH1E_1777_MONOMER.
- H(+) + pyrimidine nucleoside + phosphate <=> alpha-D-ribose 1-phosphate(2-) + pyrimidine nucleobase in the intracellular. MNXR62083_i (EC 2.4.2.2), encoded by MetaCyc_GH1E_1776_MONOMER.
- S-methyl-5-thio-D-ribulose 1-phosphate(2-) <=> 1-methylthio-xylulose 5-phosphate: C6H11O7PS in the intracellular. RXN-14006, no gene assigned.
- ADP + single-stranded DNA + phosphate <=> a supercoiled duplex DNA + ATP in the intracellular. MNXR63871_i, encoded by MetaCyc_GH1E_707_MONOMER or MetaCyc_GH1E_736_MONOMER or MetaCyc_GH1E_1018_MONOMER or MetaCyc_GH1E_1370_MONOMER or MetaCyc_GH1E_1418_MONOMER or MetaCyc_GH1E_2003_MONOMER or MetaCyc_GH1E_2339_MONOMER or MetaCyc_GH1E_2834_MONOMER or MetaCyc_GH1E_3293_MONOMER or MetaCyc_GH1E_3364_MONOMER or MetaCyc_GH1E_3671_MONOMER.
- H(+) + AMP + Thiamine diphosphate <=> ATP + thiamine(1+) in the intracellular. MNXR57101_i (EC 2.7.6.2), encoded by MetaCyc_GH1E_2345_MONOMER.
- H2O + thiamine(1+) monophosphate(2-) <=> thiamine(1+) + phosphate in the intracellular. MNXR5047_i (EC 3.1.3.2), encoded by MetaCyc_GH1E_263_MONOMER.
- 1-[(4-amino-2-methylpyrimidin-5-yl)methyl]pyridinium + 5-(2-hydroxyethyl)-4-methylthiazole <=> pyridine + thiamine(1+) in the intracellular. MNXR8061_i (EC 2.5.1.2), encoded by MetaCyc_GH1E_796_MONOMER.
- H2O + maltose 6'-phosphate(2-) <=> beta-D-glucose + beta-D-glucose 6-phosphate(2-) in the intracellular. MNXR20531_i (EC 3.2.1.122), encoded by MetaCyc_GH1E_299_MONOMER or MetaCyc_GH1E_310_MONOMER or MetaCyc_GH1E_321_MONOMER.
- H2O + alpha,alpha-trehalose 6-phosphate(2-) <=> beta-D-glucose + beta-D-glucose 6-phosphate(2-) in the intracellular. MNXR24841_i (EC 3.2.1.93), encoded by MetaCyc_GH1E_1905_MONOMER.
- a pseudouridine2605 in 23S rRNA <=> a 23S rRNA uridine2605 in the intracellular. MNXR9199_i (EC 5.4.99.22), encoded by MetaCyc_GH1E_1725_MONOMER.
- a 3'-terminal unsaturated sugar + a 5'-phosphopolynucleotide <=> a DNA containing abasic site in the intracellular. MNXR20028_i (EC 4.2.99.18), encoded by MetaCyc_GH1E_239_MONOMER.
- a DNA containing a apyrimidinic site <=> a damaged DNA pyrimidine in the intracellular. MNXR24138_i (EC 4.2.99.18), encoded by MetaCyc_GH1E_239_MONOMER.
- cellodextrin <=> cellulose + H2O in the intracellular. MNXR49662_i (EC 3.2.1.4), encoded by MetaCyc_GH1E_139_MONOMER or MetaCyc_GH1E_1077_MONOMER or MetaCyc_GH1E_2613_MONOMER or MetaCyc_GH1E_2615_MONOMER or MetaCyc_GH1E_2620_MONOMER or MetaCyc_GH1E_3091_MONOMER or MetaCyc_GH1E_3092_MONOMER or MetaCyc_GH1E_3094_MONOMER or MetaCyc_GH1E_3096_MONOMER or MetaCyc_GH1E_3627_MONOMER.
- H2O + an (S)-2-haloacid <=> (R)-2-hydroxyacid + halide in the intracellular. MNXR61477_i (EC 3.8.1.10, 3.8.1.2), encoded by MetaCyc_GH1E_1102_MONOMER or MetaCyc_GH1E_3434_MONOMER or MetaCyc_GH1E_3594_MONOMER.
- H2O + a protein-L-tyrosine phosphate <=> a [protein]-L-tyrosine + phosphate in the intracellular. MNXR20666_i (EC 3.1.3.48), encoded by MetaCyc_GH1E_169_MONOMER.
- H(+) + D-hexose 6-phosphate + ADP <=> D-hexose + ATP in the intracellular. ATP:D-hexose 6-phosphotransferase (EC 2.7.1.1), encoded by MetaCyc_GH1E_1599_MONOMER.
- ATP + double-stranded DNA <=> a negatively supercoiled DNA + ADP + phosphate in the intracellular. MNXR61838_i (EC 5.99.1.3), encoded by MetaCyc_GH1E_6_MONOMER or MetaCyc_GH1E_7_MONOMER.
- a negatively supercoiled DNA <=> a relaxed DNA in the intracellular. MNXR20040_i (EC 5.99.1.2), encoded by MetaCyc_GH1E_1507_MONOMER or MetaCyc_GH1E_2681_MONOMER or MetaCyc_GH1E_2682_MONOMER or MetaCyc_GH1E_1296_MONOMER or MetaCyc_GH1E_2276_MONOMER.
- H2O + 1,2-diacyl-sn-glycerol 3-diphosphate <=> H(+) + a 1,2-diacylglycerol-3-phosphate + phosphate in the intracellular. 1,2-diacyl-sn-glycerol-3-diphosphate phosphohydrolase (EC 3.1.3.81), encoded by MetaCyc_GH1E_381_MONOMER or MetaCyc_GH1E_3351_MONOMER or MetaCyc_GH1E_3429_MONOMER.
- 2 H(+) + (5R)-5,6-dihydro-5-(thymidin-7-yl)thymidine (in DNA) <=> thymidylyl-(3'-5')-thymidylate (in DNA) in the intracellular. MNXR21193_i (EC 4.1.99.14), encoded by MetaCyc_GH1E_246_MONOMER.
- CoA + O-succinyl-L-homoserinate(1-) <=> L-homoserine zwitterion + succinyl-CoA in the intracellular. MNXR61980_i (EC 2.3.1.46), encoded by MetaCyc_GH1E_1788_MONOMER.
- AMP + RNase II substrate with no poly-A tail <=> RNase II poly-A substrate mRNA in the intracellular. MNXR24324_i (EC 3.1.13.1), encoded by MetaCyc_GH1E_2981_MONOMER.
- cleaved repressor LexA <=> repressor LexA in the intracellular. MNXR19906_i (EC 3.4.21.88), encoded by MetaCyc_GH1E_932_MONOMER or MetaCyc_GH1E_1706_MONOMER.
- a DNA segment <=> a DNA segment in reverse orientation in the intracellular. MNXR24194_i (EC 5.99.1.-), encoded by MetaCyc_GH1E_198_MONOMER or MetaCyc_GH1E_2243_MONOMER or MetaCyc_GH1E_2460_MONOMER or MetaCyc_GH1E_2948_MONOMER.
- single-stranded DNA <=> a short RNA Segment in the intracellular. MNXR63873_i (EC 2.7.7.-), encoded by MetaCyc_GH1E_2868_MONOMER.
- H2O + N-substituted aminoacyl-tRNA <=> an N-substituted amino acid + polynucleotide in the intracellular. MNXR61873_i (EC 3.1.1.29), encoded by MetaCyc_GH1E_3582_MONOMER.
- polynucleotide <=> tRNA containing 5,6-dihydrouridine in the intracellular. MNXR63853_i, encoded by MetaCyc_GH1E_699_MONOMER.
- H(+) + phenol + sulfate <=> aryl sulfate + H2O in the intracellular. aryl-sulfate sulfohydrolase (EC 3.1.6.1), encoded by MetaCyc_GH1E_620_MONOMER or MetaCyc_GH1E_2794_MONOMER.
- H2O + Asn-tRNA(Asn) <=> 2 H(+) + L-asparagine zwitterion + tRNA(Asn) in the intracellular. MNXR62606_i (EC 3.1.1.29), encoded by MetaCyc_GH1E_3582_MONOMER.
- an insertion sequence element IS30 <=> an insertion sequence IS30 with integrated transposon in the intracellular. MNXR24206_i (EC 2.7.7.-), encoded by MetaCyc_GH1E_2755_MONOMER.
- peptidylproline (ω = 180) <=> peptidylproline (ω = 0) in the intracellular. MNXR49336_i (EC 5.2.1.8), encoded by MetaCyc_GH1E_3604_MONOMER or MetaCyc_GH1E_3235_MONOMER or MetaCyc_GH1E_3580_MONOMER.
- (S)-4,5-dihydroxypentane-2,3-dione <=> (2S,4S)-2-methyl-2,4-dihydroxydihydrofuran-3-one in the intracellular. MNXR20792_i, no gene assigned.
- H2O + (2S,4S)-2-methyl-2,4-dihydroxydihydrofuran-3-one <=> (2S,4S)-2-methyl-2,3,3,4-tetrahydroxytetrahydrofuran in the intracellular. MNXR20794_i, no gene assigned.
- 2-Hydroxy-2,4-pentadienoate <=> (3Z)-2-oxopent-3-enoate in the intracellular. MNXR63002_i, no gene assigned.
- a 3' half-tRNA molecule with a hydroxyl on its 5' end <=> a ligated tRNA in the intracellular. MNXR24190_i (EC 6.5.1.-), encoded by MetaCyc_GH1E_2738_MONOMER.
- (S)-4,5-dihydroxypentane-2,3-dione <=> (2R,4S)-2-methyl-2,4-dihydroxydihydrofuran-3-one in the intracellular. MNXR62124_i, no gene assigned.
- H2O + (2R,4S)-2-methyl-2,4-dihydroxydihydrofuran-3-one <=> (2R,4S)-2-methyltetrahydrofuran-2,3,3,4-tetrol in the intracellular. MNXR62125_i, no gene assigned.
- a DNA containing 6-O-methylguanine + peptidyl-cysteine <=> DNA (without 6-O-methylguanine) + a protein-S-methyl-L-cysteine in the intracellular. MNXR61487_i (EC 2.1.1.63), encoded by MetaCyc_GH1E_1531_MONOMER.
- a tRNA pseudouridine38-40 <=> a tRNA uridine38-40 in the intracellular. MNXR48354_i (EC 5.4.99.12), encoded by MetaCyc_GH1E_1437_MONOMER or MetaCyc_GH1E_1480_MONOMER or MetaCyc_GH1E_2971_MONOMER or MetaCyc_GH1E_1828_MONOMER or MetaCyc_GH1E_2254_MONOMER or MetaCyc_GH1E_3468_MONOMER.
- H(+) + N-acetyl-D-glucosamine 6-phosphate + ADP <=> N-acetyl-beta-D-glucosamine + ATP in the intracellular. MNXR20567_i (EC 2.7.1.59), no gene assigned.
- GlcNAc-1,6-anhMurNAc-L-Ala-γ-D-Glu-DAP-D-Ala + H2O <=> N-acetyl-β-D-glucosamine(anhydrous)-N-acetylmuramate + L-alanyl-gamma-D-glutamyl-meso-diaminopimelate-D-alanine in the intracellular. MNXR24228_i (EC 3.5.1.28), encoded by MetaCyc_GH1E_769_MONOMER or MetaCyc_GH1E_2397_MONOMER or MetaCyc_GH1E_2780_MONOMER or MetaCyc_GH1E_2916_MONOMER or MetaCyc_GH1E_3007_MONOMER or MetaCyc_GH1E_3105_MONOMER or MetaCyc_GH1E_3106_MONOMER or MetaCyc_GH1E_1428_MONOMER or MetaCyc_GH1E_1436_MONOMER or MetaCyc_GH1E_3464_MONOMER.
- H2O + a tRNA precursor <=> mature tRNA + a single-stranded oligoribonucleotide in the intracellular. MNXR61653_i (EC 3.1.26.11), encoded by MetaCyc_GH1E_1379_MONOMER.
- (6R)-5,10-methenyltetrahydrofolate + ADP + phosphate <=> (6S)-5-formyltetrahydrofolate(2-) + ATP in the intracellular. MNXR2316_i (EC 6.3.3.2), encoded by MetaCyc_GH1E_2517_MONOMER.
- H2O + 7H-purine <=> 2 H(+) + 8-hydroxypurine in the intracellular. MNXR23438_i, no gene assigned.
- H2O + 8-hydroxypurine <=> 6,8-dihydroxypurine in the intracellular. MNXR23439_i, no gene assigned.
- H2O + hypoxanthine <=> 6,8-dihydroxypurine in the intracellular. MNXR23436_i, no gene assigned.
- H2O + 6,8-dihydroxypurine <=> 4 H(+) + urate in the intracellular. MNXR63612_i, no gene assigned.
- H2O + 7H-purine <=> 2 H(+) + hypoxanthine in the intracellular. MNXR23440_i, no gene assigned.
- H2O + a glycopeptide-D-mannosyl-N4-(N-acetyl-D-glucosaminyl)2-asparagine <=> a glycopeptide-D-mannosyl-N4-N-acetyl-D-glucosamine + N-acetyl-D-glucosamine-asparagine in the intracellular. MNXR61732_i (EC 3.2.1.96), encoded by MetaCyc_GH1E_3108_MONOMER.
- a cis-Δ3-decenoyl-[acp] <=> a trans-Δ2-decenoyl-[acp] in the intracellular. MNXR20037_i (EC 5.3.3.14), no gene assigned.
- H(+) + guanosine 3',5'-bis(diphosphate) + AMP <=> ATP + GDP(2-) in the intracellular. MNXR55552_i (EC 2.7.6.5), encoded by MetaCyc_GH1E_3054_MONOMER.
- H2O + dGDP + an oxidized NrdH glutaredoxin-like protein <=> GDP(2-) + a reduced NrdH glutaredoxin-like protein in the intracellular. MNXR63988_i (EC 1.17.4.-), no gene assigned.
- CDP + an oxidized NrdH glutaredoxin-like protein <=> H2O + dCDP + a reduced NrdH glutaredoxin-like protein in the intracellular. MNXR62119_i (EC 1.17.4.-), no gene assigned.
- UDP + a reduced NrdH glutaredoxin-like protein <=> H2O + dUDP + an oxidized NrdH glutaredoxin-like protein in the intracellular. MNXR63986_i (EC 1.17.4.-), no gene assigned.
- H2O + dADP + an oxidized NrdH glutaredoxin-like protein <=> ADP + a reduced NrdH glutaredoxin-like protein in the intracellular. MNXR63987_i (EC 1.17.4.-), no gene assigned.
- H2O + chitin <=> chitodextrin in the intracellular. MNXR61689_i (EC 3.2.1.14), encoded by MetaCyc_GH1E_1079_MONOMER.
- H2O + chitodextrin <=> beta-D-GlcpNAc-(1->4)-beta-D-GlcpNAc-(1->4)-beta-D-GlcpNAc in the intracellular. MNXR62644_i (EC 3.2.1.14), encoded by MetaCyc_GH1E_1079_MONOMER.
- H2O + chitodextrin <=> N,N'-diacetylchitobiose in the intracellular. MNXR62643_i (EC 3.2.1.14), encoded by MetaCyc_GH1E_1079_MONOMER.
- glycine + L-tyrosine zwitterion + L-aspartate(1-) + L-lysinium(1+) + L-threonine zwitterion + L-isoleucine zwitterion + L-leucine zwitterion + L-valine zwitterion + L-argininium(1+) + L-asparagine zwitterion + glutamate(1-) + L-glutamine zwitterion + L-proline + L-histidine zwitterion + L-alanine zwitterion + L-serine + L-cysteine zwitterion + L-methionine zwitterion + L-phenylalanine + L-tryptophan zwitterion + AMP + GMP(3-) + CMP + UMP(2-) + dAMP + dGMP(2-) + dCMP(2-) + dTMP + glycogen + ATP => ADP + phosphate + biomass in the biomass. BIOMASS_REACTION, no gene assigned.
- ATP + protein polypeptide chain <=> a phosphoprotein + ADP in the intracellular. ATP:protein phosphotransferase (EC 2.7.1.13, 2.7.11.1, 2.7.11.10, 2.7.11.11, 2.7.11.12, 2.7.11.13, 2.7.11.17, 2.7.11.21, 2.7.11.22, 2.7.11.24, 2.7.11.25, 2.7.11.30, 2.7.11.8, 2.7.11.9, 2.7.12.1, 2.7.12.2), encoded by MetaCyc_GH1E_2348_MONOMER or MetaCyc_GH1E_2518_MONOMER or MetaCyc_GH1E_3083_MONOMER.
- H2O + a phosphoprotein <=> protein polypeptide chain + phosphate in the intracellular. Phosphoprotein phosphohydrolase (EC 3.1.3.16), encoded by MetaCyc_GH1E_2349_MONOMER or MetaCyc_GH1E_3562_MONOMER.
- a dolichyl β-D-mannosyl phosphate + protein polypeptide chain <=> a dolichyl phosphate + an O-D-mannosyl-protein in the intracellular. MNXR61518_i (EC 2.4.1.109), encoded by MetaCyc_GH1E_331_MONOMER.